SRR9205715.asm1 (Gibbons-Lab/2021_microbiome_course_data): ATP-driven transport
Organism: an organism or community that the file does not name
10 reactions and 7 genes.
The model file names no subsystems; reactions are grouped by the subsystem or pathway that their identifiers have in BiGG, VMH, KEGG or MetaCyc, so a group may be only a fragment of its pathway.

1. L-arginine transport via ABC system, EC 3.6.3.21
   L-Arginine [extracellular space] + ATP [cytosol] + H2O [cytosol] => ADP [cytosol] + L-Arginine [cytosol] + H+ [cytosol] + Phosphate [cytosol]
   Genes: k141_124_293 or k141_131_61 or k141_155_288 or k141_45_20

2. L-asparagine transport via ABC system
   L-Asparagine [extracellular space] + ATP [cytosol] + H2O [cytosol] => ADP [cytosol] + L-Asparagine [cytosol] + H+ [cytosol] + Phosphate [cytosol]
   Genes: k141_131_61 or k141_155_288 or k141_45_20

3. Glycine transport via ABC system
   ATP [cytosol] + Glycine [extracellular space] + H2O [cytosol] => ADP [cytosol] + Glycine [cytosol] + H+ [cytosol] + Phosphate [cytosol]
   Genes: k141_131_61 or k141_155_288 or k141_45_20

4. L-lysine transport via ABC system, EC 3.6.3.21
   ATP [cytosol] + H2O [cytosol] + L-Lysine [extracellular space] => ADP [cytosol] + H+ [cytosol] + L-Lysine [cytosol] + Phosphate [cytosol]
   Genes: k141_131_61 or k141_155_288 or k141_45_20

5. NAabc
   ATP [cytosol] + H2O [cytosol] + Sodium [extracellular space] => ADP [cytosol] + H+ [cytosol] + Sodium [cytosol] + Phosphate [cytosol]
   Genes: k141_131_95 or k141_132_30

6. PHEabc
   ATP [cytosol] + H2O [cytosol] + L-Phenylalanine [extracellular space] => ADP [cytosol] + H+ [cytosol] + L-Phenylalanine [cytosol] + Phosphate [cytosol]
   Genes: k141_131_61 or k141_155_288 or k141_45_20

7. L-serine transport via ABC system
   ATP [cytosol] + H2O [cytosol] + L-Serine [extracellular space] => ADP [cytosol] + H+ [cytosol] + Phosphate [cytosol] + L-Serine [cytosol]
   Genes: k141_131_61 or k141_155_288 or k141_45_20

8. L-threonine transport via ABC system
   ATP [cytosol] + H2O [cytosol] + L-Threonine [extracellular space] => ADP [cytosol] + H+ [cytosol] + Phosphate [cytosol] + L-Threonine [cytosol]
   Genes: k141_102_305 or k141_131_61 or k141_155_288 or k141_45_20

9. TRPabc
   ATP [cytosol] + H2O [cytosol] + L-Tryptophan [extracellular space] => ADP [cytosol] + H+ [cytosol] + Phosphate [cytosol] + L-Tryptophan [cytosol]
   Genes: k141_131_61 or k141_155_288 or k141_45_20

10. TYRabc
   ATP [cytosol] + H2O [cytosol] + L-Tyrosine [extracellular space] => ADP [cytosol] + H+ [cytosol] + Phosphate [cytosol] + L-Tyrosine [cytosol]
   Genes: k141_131_61 or k141_155_288 or k141_45_20

Genes: k141_124_293, k141_131_61, k141_155_288, k141_45_20, k141_131_95, k141_132_30, k141_102_305